L-tyrosine biosynthesis I in an organism or community that the file does not name
Subsystem of output_pathwaytools_ec042 (PaulineGHG/aucomana), a genome-scale metabolic model of an organism or community that the file does not name. It holds 3 reactions and 4 genes.

1. P-protein [includes: chorismate mutase; prephenate dehydratase] (CHORISMATEMUT-RXN)
   chorismate <-> prephenate  (cytosol)
   Genes: (EC042_2799) or (EC042_2800)

2. T-protein [includes: chorismate mutase; prephenate dehydrogenase] (PREPHENATEDEHYDROG-RXN)
   prephenate + NAD+ -> 3-(4-hydroxyphenyl)pyruvate + CO2 + NADH  (cytosol)
   Genes: EC042_2800

3. aspartate aminotransferase (TYROSINE-AMINOTRANSFERASE-RXN)
   L-tyrosine + 2-oxoglutarate <-> 3-(4-hydroxyphenyl)pyruvate + L-glutamate  (cytosol)
   Genes: (EC042_4422) or (EC042_1019)